Pathway: Microbial metabolism in diverse environments - Trinickia caryophylli (part 2 of 3)
KEGG pathway tcar01120
Organism: Trinickia caryophylli (Prokaryotes > Bacteria > Betaproteobacteria > Trinickia)
Derived from the reference map by orthology, which does not show that the pathway is active here.

Further reactions
* 2-Methylbenzaldehyde <=> o-Toluate. 2-Methylbenzaldehyde + NADP+ + H2O <=> o-Toluate + NADPH + H+ (R05663, EC 1.2.1.28). Catalysed by benzaldehyde dehydrogenase (NAD): U0034_23255.
* 3-Methylbenzaldehyde <=> m-Methylbenzoate. 3-Methylbenzaldehyde + NADP+ + H2O <=> m-Methylbenzoate + NADPH + H+ (R05664, EC 1.2.1.28). Catalysed by benzaldehyde dehydrogenase (NAD): U0034_23255.
* CO2 <=> Formylmethanofuran. Formylmethanofuran + 2 Oxidized ferredoxin + H2O <=> Methanofuran + 2 Reduced ferredoxin + CO2 + 2 H+ (R03015, EC 1.2.7.12). Catalysed by formylmethanofuran dehydrogenase subunit A: U0034_17410; formylmethanofuran dehydrogenase subunit B: U0034_17415; formylmethanofuran dehydrogenase subunit C: U0034_17400.
* Formylmethanofuran <=> 5-Formyl-5,6,7,8-tetrahydromethanopterin. Formylmethanofuran + 5,6,7,8-Tetrahydromethanopterin <=> Methanofuran + 5-Formyl-5,6,7,8-tetrahydromethanopterin (R03390, EC 2.3.1.101). Catalysed by formylmethanofuran--tetrahydromethanopterin N-formyltransferase: fhcD (U0034_17405).
* 5-Formyl-5,6,7,8-tetrahydromethanopterin <=> 5,10-Methenyltetrahydromethanopterin. 5,10-Methenyltetrahydromethanopterin + H2O <=> 5-Formyl-5,6,7,8-tetrahydromethanopterin + H+ (R03464, EC 3.5.4.27). Catalysed by methenyltetrahydromethanopterin cyclohydrolase: mch (U0034_17530).
* Acetate <=> Acetyl-CoA. ATP + Acetate + CoA <=> AMP + Diphosphate + Acetyl-CoA (R00235, EC 6.2.1.1). Catalysed by acetyl-CoA synthetase: acs (U0034_00375), acs (U0034_03365), U0034_22080.
* 10-Formyltetrahydrofolate <=> 5,10-Methenyltetrahydrofolate. 5,10-Methenyltetrahydrofolate + H2O <=> 10-Formyltetrahydrofolate + H+ (R01655, EC 3.5.4.9). Catalysed by methylenetetrahydrofolate dehydrogenase (NADP+) / methenyltetrahydrofolate cyclohydrolase: folD (U0034_02880).
* 5,10-Methenyltetrahydrofolate <=> 5,10-Methylenetetrahydrofolate. 5,10-Methylenetetrahydrofolate + NADP+ <=> 5,10-Methenyltetrahydrofolate + NADPH (R01220, EC 1.5.1.5). Catalysed by methylenetetrahydrofolate dehydrogenase (NADP+) / methenyltetrahydrofolate cyclohydrolase: folD.
* 5,10-Methylenetetrahydrofolate <=> 5-Methyltetrahydrofolate. 5-Methyltetrahydrofolate + NAD+ <=> 5,10-Methylenetetrahydrofolate + NADH + H+ (R07168, EC 1.5.1.54). Catalysed by methylenetetrahydrofolate reductase (NADH): metF (U0034_10965).
* Nicotinate <=> 6-Hydroxynicotinate. Nicotinate + H2O + 2 Ferricytochrome <=> 6-Hydroxynicotinate + 2 Ferrocytochrome + 2 H+ (R09473, EC 1.17.2.1). Catalysed by nicotinate dehydrogenase subunit A: U0034_25045; nicotinate dehydrogenase subunit B: U0034_25050.
* (2R)-3-Sulfolactate <=> 3-Sulfopyruvate. (2R)-3-Sulfolactate + NAD+ <=> 3-Sulfopyruvate + NADH + H+ (R07136, EC 1.1.1.37). Catalysed by malate dehydrogenase: U0034_26855.
* D-Galactonate <=> 2-Dehydro-3-deoxy-D-galactonate. D-Galactonate <=> 2-Dehydro-3-deoxy-D-galactonate + H2O (R03033, EC 4.2.1.6). Catalysed by galactonate dehydratase: dgoD (U0034_12785).
* L-Aspartate <=> 4-Phospho-L-aspartate. ATP + L-Aspartate <=> ADP + 4-Phospho-L-aspartate (R00480, EC 2.7.2.4). Catalysed by aspartate kinase: U0034_02430.
* 4-Phospho-L-aspartate <=> L-Aspartate 4-semialdehyde. L-Aspartate 4-semialdehyde + Orthophosphate + NADP+ <=> 4-Phospho-L-aspartate + NADPH + H+ (R02291, EC 1.2.1.11). Catalysed by aspartate-semialdehyde dehydrogenase: asd (U0034_27035).
* 3-Oxopropanoate <=> Acetyl-CoA. 3-Oxopropanoate + CoA + NAD+ <=> Acetyl-CoA + CO2 + NADH + H+ (R00705, EC 1.2.1.18, 1.2.1.27). Catalysed by malonate-semialdehyde dehydrogenase (acetylating) / methylmalonate-semialdehyde dehydrogenase: U0034_02240, U0034_10015, U0034_22085.
* 3-Oxopropanoate <=> Acetyl-CoA. 3-Oxopropanoate + CoA + NADP+ <=> Acetyl-CoA + CO2 + NADPH + H+ (R00706, EC 1.2.1.18). Catalysed by malonate-semialdehyde dehydrogenase (acetylating) / methylmalonate-semialdehyde dehydrogenase: U0034_02240, U0034_10015, U0034_22085.
* Glycerone <=> Glycerone phosphate. ATP + Glycerone <=> ADP + Glycerone phosphate (R01011, EC 2.7.1.29). Catalysed by triose/dihydroxyacetone kinase / FAD-AMP lyase (cyclizing): U0034_28620.
* D-Fructose 6-phosphate <=> D-Fructose 1,6-bisphosphate. ATP + D-Fructose 6-phosphate <=> ADP + D-Fructose 1,6-bisphosphate (R00756, EC 2.7.1.11). Catalysed by 6-phosphofructokinase 2: U0034_21615.
* (S)-Malate <=> Pyruvate + CO2. (S)-Malate + NADP+ <=> Pyruvate + CO2 + NADPH + H+ (R00216, EC 1.1.1.40). Catalysed by malate dehydrogenase (oxaloacetate-decarboxylating)(NADP+): U0034_06605, U0034_08330, U0034_26090.
* Benzaldehyde <=> Benzoate. Benzaldehyde + NAD+ + H2O <=> Benzoate + NADH + H+ (R01419, EC 1.2.1.28). Catalysed by benzaldehyde dehydrogenase (NAD): U0034_23255.
* Nitrate <=> Nitrite. Nitrate + Hydroquinone <=> Nitrite + Quinone + H2O (R09497, EC 1.7.5.1). Catalysed by nitrate reductase / nitrite oxidoreductase, alpha subunit: U0034_11355; nitrate reductase / nitrite oxidoreductase, beta subunit: narH; nitrate reductase gamma subunit: narI.
* Methanol <=> Formaldehyde. Methanol + 2 Ferricytochrome cL <=> Formaldehyde + 2 Ferrocytochrome cL + 2 H+ (R01146, EC 1.1.2.10). Catalysed by lanthanide-dependent methanol dehydrogenase: U0034_17555.
* Acetaldehyde <=> Acetate. Acetaldehyde + NAD+ + H2O <=> Acetate + NADH + H+ (R00710, EC 1.2.1.3). Catalysed by aldehyde dehydrogenase (NAD+): U0034_00205, U0034_01545, U0034_02410, U0034_10925, U0034_12345, U0034_12840, U0034_14575, U0034_14935, U0034_21350.
* Acetate <=> Acetyl-CoA. ATP + Acetate + CoA <=> ADP + Acetyl-CoA + Orthophosphate (R00229, EC 6.2.1.13). Catalysed by acetate---CoA ligase (ADP-forming): U0034_04790.
* Acetaldehyde <=> Acetate. Acetaldehyde + NADP+ + H2O <=> Acetate + NADPH + H+ (R00711, EC 1.2.1.-). Catalysed by aldehyde dehydrogenase: U0034_05155, U0034_08120.
* Acetylene <=> Ethylene. Acetylene + Reduced ferredoxin + 2 H+ + ATP + H2O <=> Ethylene + Oxidized ferredoxin + ADP + Orthophosphate (R05496, EC 1.18.6.1). Catalysed by nitrogenase molybdenum-iron protein alpha chain: nifD (U0034_27560); nitrogenase iron protein NifH: nifH (U0034_27555); nitrogenase molybdenum-iron protein beta chain: nifK (U0034_27565).
* Glycolate <=> Glyoxylate. Glycolate + NADP+ <=> Glyoxylate + NADPH + H+ (R00465, EC 1.1.1.79). Catalysed by glyoxylate/hydroxypyruvate/2-ketogluconate reductase: U0034_00320, U0034_15815, U0034_24840; glyoxylate/hydroxypyruvate reductase: U0034_02365, U0034_11495, U0034_21370.
* Glycolate <=> Glyoxylate. Glycolate + Oxygen <=> Glyoxylate + Hydrogen peroxide (R00475, EC 1.1.3.15). Catalysed by glycolate dehydrogenase FAD-linked subunit: U0034_06080, glcD (U0034_12915); glycolate dehydrogenase FAD-binding subunit: glcE (U0034_06085), glcE (U0034_12910); glycolate dehydrogenase iron-sulfur subunit: glcF (U0034_06090), glcF (U0034_12905).
* Glycolate <=> Glyoxylate. Glycolate + Acceptor <=> Glyoxylate + Reduced acceptor (R00476, EC 1.1.99.14). Catalysed by glycolate dehydrogenase FAD-linked subunit: U0034_06080, glcD; glycolate dehydrogenase FAD-binding subunit: glcE; glycolate dehydrogenase iron-sulfur subunit: glcF.
* Succinate <=> Succinyl-CoA. Succinyl-CoA + Acetate <=> Acetyl-CoA + Succinate (R10343, EC 2.8.3.18). Catalysed by succinyl-CoA:acetate CoA-transferase: U0034_20035.
* Fumarate + Acetoacetate <=> 4-Fumarylacetoacetate. Acetoacetate + Fumarate <=> 4-Fumarylacetoacetate + H2O (R01364, EC 3.7.1.2). Catalysed by fumarylacetoacetase: fahA (U0034_18715); fumarylacetoacetate (FAA) hydrolase: U0034_11645.
* (S)-Malate <=> Glyoxylate. (S)-Malate + CoA <=> Acetyl-CoA + H2O + Glyoxylate (R00472, EC 2.3.3.9). Catalysed by malate synthase: aceB (U0034_01930), U0034_12895.
* Pyruvate <=> Phosphoenolpyruvate. ATP + Pyruvate <=> ADP + Phosphoenolpyruvate (R00200, EC 2.7.1.40). Catalysed by pyruvate kinase: pyk (U0034_13325), pyk (U0034_26340).
* Phosphoenolpyruvate <=> 3-Phosphonopyruvate (R00661, EC 5.4.2.9). Catalysed by phosphoenolpyruvate phosphomutase: aepX (U0034_22530).
* 3-Phosphonopyruvate <=> Phosphonoacetaldehyde. 3-Phosphonopyruvate <=> Phosphonoacetaldehyde + CO2 (R04053, EC 4.1.1.82). Catalysed by phosphonopyruvate decarboxylase: aepY (U0034_22535).
* Pyruvate <=> Acetyl-CoA. Pyruvate + CoA + NAD+ <=> Acetyl-CoA + CO2 + NADH + H+ (R00209, EC 1.2.1.104). Catalysed by pyruvate dehydrogenase E1 component: aceE (U0034_02860); dihydrolipoyl dehydrogenase: lpdA (U0034_02850), lpdA (U0034_18255); pyruvate dehydrogenase E2 component (dihydrolipoyllysine-residue acetyltransferase): aceF (U0034_02855), U0034_03250.
* Pyruvate + Succinate semialdehyde <=> 2,4-Dihydroxyhept-2-enedioate. Succinate semialdehyde + Pyruvate <=> 2,4-Dihydroxyhept-2-enedioate (R01647, EC 4.1.2.52). Catalysed by 4-hydroxy-2-oxoheptanedioate aldolase: U0034_21420, U0034_28520.
* Succinate semialdehyde <=> Succinate. Succinate semialdehyde + NAD+ + H2O <=> Succinate + NADH + H+ (R00713, EC 1.2.1.16). Catalysed by succinate-semialdehyde dehydrogenase / glutarate-semialdehyde dehydrogenase: U0034_01515, U0034_21410, U0034_23055, U0034_26555, U0034_28665.
* Succinate semialdehyde <=> Succinate. Succinate semialdehyde + NADP+ + H2O <=> Succinate + NADPH + H+ (R00714, EC 1.2.1.16, 1.2.1.79). Catalysed by succinate-semialdehyde dehydrogenase / glutarate-semialdehyde dehydrogenase: U0034_01515, U0034_21410, U0034_23055, U0034_26555, U0034_28665.
* 4-Methylcatechol <=> 3-Methyl-cis,cis-hexadienedioate. 4-Methylcatechol + Oxygen <=> 3-Methyl-cis,cis-hexadienedioate (R05299, EC 1.13.11.1). Catalysed by catechol 1,2-dioxygenase: catA.
* 3-Methyl-cis,cis-hexadienedioate <=> 3-Methylmuconolactone (R09229, EC 5.5.1.1). Catalysed by muconate cycloisomerase: U0034_22885.
* Oxaloacetate <=> Phosphoenolpyruvate. GTP + Oxaloacetate <=> GDP + Phosphoenolpyruvate + CO2 (R00431, EC 4.1.1.32). Catalysed by phosphoenolpyruvate carboxykinase (GTP): U0034_10545.
* Oxaloacetate <=> Phosphoenolpyruvate. ITP + Oxaloacetate <=> IDP + Phosphoenolpyruvate + CO2 (R00726, EC 4.1.1.32). Catalysed by phosphoenolpyruvate carboxykinase (GTP): U0034_10545.
* L-Glutamate <=> L-Glutamine. 2 L-Glutamate + NADP+ <=> L-Glutamine + 2-Oxoglutarate + NADPH + H+ (R00114, EC 1.4.1.13). Catalysed by glutamate synthase (NADPH) large chain: U0034_07800; glutamate synthase (NADPH) small chain: U0034_07795.
* L-Glutamate <=> 2-Oxoglutarate. L-Glutamate + NAD+ + H2O <=> 2-Oxoglutarate + Ammonia + NADH + H+ (R00243, EC 1.4.1.2, 1.4.1.3). Catalysed by glutamate dehydrogenase (NAD(P)+): U0034_06475; glutamate dehydrogenase: U0034_23030.
* 2-Oxoglutarate <=> Succinyl-CoA. 2-Oxoglutarate + CoA + NAD+ <=> Succinyl-CoA + CO2 + NADH + H+ (R08549, EC 1.2.1.105). Catalysed by 2-oxoglutarate dehydrogenase E1 component: U0034_18245; dihydrolipoyl dehydrogenase: lpdA; 2-oxoglutarate dehydrogenase E2 component (dihydrolipoamide succinyltransferase): odhB (U0034_18250).
* 4-Aminobutanoate <=> Succinate semialdehyde. 4-Aminobutanoate + 2-Oxoglutarate <=> Succinate semialdehyde + L-Glutamate (R01648, EC 2.6.1.19). Catalysed by 4-aminobutyrate aminotransferase: U0034_23050.
* L-Glutamate <=> L-Glutamyl-tRNA(Glu). tRNA(Glu) + L-Glutamate + ATP <=> L-Glutamyl-tRNA(Glu) + Diphosphate + AMP (R05578, EC 6.1.1.17). Catalysed by glutamyl-tRNA synthetase: gltX (U0034_02080).
* L-Glutamyl-tRNA(Glu) <=> (S)-4-Amino-5-oxopentanoate. L-Glutamyl-tRNA(Glu) + NADPH + H+ <=> (S)-4-Amino-5-oxopentanoate + tRNA(Glu) + NADP+ (R04109, EC 1.2.1.70). Catalysed by glutamyl-tRNA reductase: hemA (U0034_07170).
* (S)-4-Amino-5-oxopentanoate <=> 5-Aminolevulinate. 5-Aminolevulinate <=> (S)-4-Amino-5-oxopentanoate (R02272, EC 5.4.3.8). Catalysed by glutamate-1-semialdehyde 2,1-aminomutase: hemL (U0034_04540).
* 5-Aminolevulinate <=> Porphobilinogen. 2 5-Aminolevulinate <=> Porphobilinogen + 2 H2O (R00036, EC 4.2.1.24). Catalysed by porphobilinogen synthase: hemB (U0034_07930).
* Porphobilinogen <=> Hydroxymethylbilane. 4 Porphobilinogen + H2O <=> Hydroxymethylbilane + 4 Ammonia (R00084, EC 2.5.1.61). Catalysed by hydroxymethylbilane synthase: hemC (U0034_14550).
* Hydroxymethylbilane <=> Uroporphyrinogen III. Hydroxymethylbilane <=> Uroporphyrinogen III + H2O (R03165, EC 4.2.1.75). Catalysed by uroporphyrinogen III methyltransferase / synthase: hemDX (U0034_14555).
* Uroporphyrinogen III <=> Precorrin 2. 2 S-Adenosyl-L-methionine + Uroporphyrinogen III <=> 2 S-Adenosyl-L-homocysteine + Precorrin 2 (R03194, EC 2.1.1.107). Catalysed by uroporphyrin-III C-methyltransferase: cobA (U0034_14310); uroporphyrinogen III methyltransferase / synthase: hemDX.
* Isocitrate <=> Glyoxylate. Isocitrate <=> Succinate + Glyoxylate (R00479, EC 4.1.3.1). Catalysed by isocitrate/methylisocitrate lyase: aceA.
* 3-Phospho-D-glycerate <=> 3-Phosphonooxypyruvate. 3-Phospho-D-glycerate + NAD+ <=> 3-Phosphonooxypyruvate + NADH + H+ (R01513, EC 1.1.1.95). Catalysed by D-3-phosphoglycerate dehydrogenase / 2-oxoglutarate reductase: U0034_10540, U0034_24740.
* Glycerone phosphate <=> Methylglyoxal. Glycerone phosphate <=> Methylglyoxal + Orthophosphate (R01016, EC 4.2.3.3). Catalysed by methylglyoxal synthase: U0034_15265.
* D-Ribose 5-phosphate <=> 5-Phospho-alpha-D-ribose 1-diphosphate. ATP + D-Ribose 5-phosphate <=> AMP + 5-Phospho-alpha-D-ribose 1-diphosphate (R01049, EC 2.7.6.1). Catalysed by ribose-phosphate pyrophosphokinase: U0034_12105, U0034_21570, prs (U0034_27005).
* Delta1-Piperideine-2-carboxylate <=> L-Pipecolate. L-Pipecolate + NAD+ <=> Delta1-Piperideine-2-carboxylate + NADH + H+ (R02201, EC 1.5.1.1). Catalysed by 1-piperideine-2-carboxylate/1-pyrroline-2-carboxylate reductase [NAD(P)H]: lhpI.
* L-Serine <=> O-Acetyl-L-serine. L-Serine + Acetyl-CoA <=> O-Acetyl-L-serine + CoA (R00586, EC 2.3.1.30). Catalysed by serine O-acetyltransferase: cysE (U0034_02475), epsC (U0034_26215), cysE (U0034_27395).
* L-Serine <=> 5,10-Methylenetetrahydromethanopterin. L-Serine + 5,6,7,8-Tetrahydromethanopterin <=> 5,10-Methylenetetrahydromethanopterin + Glycine + H2O (R09099, EC 2.1.2.1). Catalysed by glycine hydroxymethyltransferase: glyA, U0034_18660, U0034_26820.
* 5,10-Methylenetetrahydromethanopterin <=> 5,10-Methenyltetrahydromethanopterin. 5,10-Methylenetetrahydromethanopterin + NADP+ <=> 5,10-Methenyltetrahydromethanopterin + NADPH (R08059, EC 1.5.1.-). Catalysed by methylene-tetrahydromethanopterin dehydrogenase: U0034_17540.
* 2-Phospho-D-glycerate <=> 3-Phospho-D-glycerate (R01518, EC 5.4.2.11). Catalysed by 2,3-bisphosphoglycerate-dependent phosphoglycerate mutase: gpmA (U0034_11910); 2,3-bisphosphoglycerate-dependent phosphoglycerate mutase: U0034_06395.
* alpha-D-Glucose 6-phosphate <=> beta-D-Fructose 6-phosphate (R02740, EC 5.3.1.9). Catalysed by glucose-6-phosphate isomerase: pgi.
* Toluate <=> cis-1,2-Dihydroxy-4-methylcyclohexa-3,5-diene-1-carboxylate. Toluate + Oxygen + NADPH + H+ <=> cis-1,2-Dihydroxy-4-methylcyclohexa-3,5-diene-1-carboxylate + NADP+ (R05291, EC 1.14.12.-). Catalysed by benzoate/toluate 1,2-dioxygenase subunit alpha: benA; benzoate/toluate 1,2-dioxygenase subunit beta: benB; benzoate/toluate 1,2-dioxygenase reductase component: benC.
* cis-1,2-Dihydroxy-4-methylcyclohexa-3,5-diene-1-carboxylate <=> 4-Methylcatechol. cis-1,2-Dihydroxy-4-methylcyclohexa-3,5-diene-1-carboxylate + NADP+ <=> 4-Methylcatechol + CO2 + NADPH + H+ (R05293, EC 1.3.1.67). Catalysed by dihydroxycyclohexadiene carboxylate dehydrogenase: U0034_22855.
* Homogentisate <=> 4-Maleylacetoacetate. Homogentisate + Oxygen <=> 4-Maleylacetoacetate (R02519, EC 1.13.11.5). Catalysed by homogentisate 1,2-dioxygenase: hmgA (U0034_18710).
* 4-Maleylacetoacetate <=> 4-Fumarylacetoacetate (R03181, EC 5.2.1.2). Catalysed by maleylacetoacetate isomerase: maiA (U0034_12065), maiA (U0034_18720).
* 3-Fumarylpyruvate <=> Fumarate + Pyruvate. 3-Fumarylpyruvate + H2O <=> Fumarate + Pyruvate (R01085, EC 3.7.1.20). Catalysed by fumarylpyruvate hydrolase: U0034_12060.
* 4-Hydroxybenzoate <=> Phenol. 4-Hydroxybenzoate <=> Phenol + CO2 (R01238, EC 4.1.1.61). Catalysed by flavin prenyltransferase: U0034_03580, U0034_07190.
* 3,4-Dihydroxybenzoate <=> 3-Carboxy-cis,cis-muconate. 3,4-Dihydroxybenzoate + Oxygen <=> 3-Carboxy-cis,cis-muconate (R01631, EC 1.13.11.3). Catalysed by protocatechuate 3,4-dioxygenase, alpha subunit: pcaG (U0034_04225); protocatechuate 3,4-dioxygenase, beta subunit: pcaH (U0034_04230).
* Formate <=> CO2. Formate + NAD+ <=> H+ + CO2 + NADH (R00519, EC 1.17.1.9). Catalysed by formate dehydrogenase major subunit: fdhF (U0034_16040), fdnG (U0034_25280); formate dehydrogenase iron-sulfur subunit: U0034_16045, fdxH (U0034_25275); formate dehydrogenase subunit delta: U0034_16035; formate dehydrogenase subunit gamma: U0034_16050, U0034_25270.
* 4-Hydroxybenzoate <=> 3,4-Dihydroxybenzoate. 4-Hydroxybenzoate + Oxygen + NADPH + H+ <=> 3,4-Dihydroxybenzoate + NADP+ + H2O (R01298, EC 1.14.13.2). Catalysed by p-hydroxybenzoate 3-monooxygenase: pobA (U0034_04215).
* Benzoate <=> (1R,6S)-1,6-Dihydroxycyclohexa-2,4-diene-1-carboxylate. Benzoate + NADPH + H+ + Oxygen <=> (1R,6S)-1,6-Dihydroxycyclohexa-2,4-diene-1-carboxylate + NADP+ (R05622, EC 1.14.12.10). Catalysed by benzoate/toluate 1,2-dioxygenase subunit alpha: benA; benzoate/toluate 1,2-dioxygenase subunit beta: benB; benzoate/toluate 1,2-dioxygenase reductase component: benC.
* 2,3-Dihydroxytoluene <=> 2-Hydroxy-6-keto-2,4-heptadienoate. 2,3-Dihydroxytoluene + Oxygen <=> 2-Hydroxy-6-keto-2,4-heptadienoate (R04089, EC 1.13.11.2). Catalysed by catechol 2,3-dioxygenase: U0034_28640.
* Formylmethanofuran <=> Formate. Formylmethanofuran + H2O <=> Formate + Methanofuran (R08060, EC 1.2.7.12). Catalysed by formylmethanofuran dehydrogenase subunit A: U0034_17410; formylmethanofuran dehydrogenase subunit B: U0034_17415; formylmethanofuran dehydrogenase subunit C: U0034_17400.
* Formaldehyde <=> Formate. Formaldehyde + NAD+ + H2O <=> Formate + NADH + H+ (R00604, EC 1.2.1.46). Catalysed by glutathione-independent formaldehyde dehydrogenase: fdhA (U0034_18585).
* S-(Hydroxymethyl)glutathione <=> S-Formylglutathione. S-(Hydroxymethyl)glutathione + NAD+ <=> S-Formylglutathione + NADH + H+ (R06983, EC 1.1.1.284). Catalysed by S-(hydroxymethyl)glutathione dehydrogenase / alcohol dehydrogenase: U0034_13485.
* S-Formylglutathione <=> Formate. S-Formylglutathione + H2O <=> Formate + Glutathione (R00527, EC 3.1.2.12). Catalysed by S-formylglutathione hydrolase: fghA (U0034_13490).
* Formaldehyde <=> 5,10-Methylenetetrahydromethanopterin. 5,6,7,8-Tetrahydromethanopterin + Formaldehyde <=> 5,10-Methylenetetrahydromethanopterin + H2O (R08058, EC 4.2.1.147). Catalysed by 5,6,7,8-tetrahydromethanopterin hydro-lyase: fae (U0034_17515), fae (U0034_23810).
* 3-Hydroxybenzaldehyde <=> 3-Hydroxybenzoate. 3-Hydroxybenzaldehyde + NAD+ + H2O <=> 3-Hydroxybenzoate + NADH + H+ (R07667, EC 1.2.1.28). Catalysed by benzaldehyde dehydrogenase (NAD): U0034_23255.
* 4-Hydroxybenzaldehyde <=> 4-Hydroxybenzoate. 4-Hydroxybenzaldehyde + NAD+ + H2O <=> 4-Hydroxybenzoate + NADH + H+ (R01293, EC 1.2.1.28). Catalysed by benzaldehyde dehydrogenase (NAD): U0034_23255.
* D-Gluconic acid <=> 6-Phospho-D-gluconate. ATP + D-Gluconic acid <=> ADP + 6-Phospho-D-gluconate (R01737, EC 2.7.1.12). Catalysed by gluconokinase: U0034_05765, U0034_06500, U0034_24815.
* D-Gluconic acid <=> 2-Keto-D-gluconic acid. D-Gluconic acid + NADP+ <=> 2-Keto-D-gluconic acid + NADPH + H+ (R01739, EC 1.1.1.215). Catalysed by glyoxylate/hydroxypyruvate/2-ketogluconate reductase: U0034_00320, U0034_15815, U0034_24840.
* D-Gluconic acid <=> 2-Keto-D-gluconic acid. D-Gluconic acid + FAD <=> 2-Keto-D-gluconic acid + FADH2 (R01741, EC 1.1.99.3). Catalysed by gluconate 2-dehydrogenase alpha chain: U0034_21710; gluconate 2-dehydrogenase gamma chain: U0034_21705.
* 2-Dehydro-3-deoxy-D-gluconate <=> (4S)-4,6-Dihydroxy-2,5-dioxohexanoate. 2-Dehydro-3-deoxy-D-gluconate + NAD+ <=> (4S)-4,6-Dihydroxy-2,5-dioxohexanoate + NADH + H+ (R01542, EC 1.1.1.127). Catalysed by 2-dehydro-3-deoxy-D-gluconate 5-dehydrogenase: kduD (U0034_11195).
* L-Aspartate 4-semialdehyde <=> (2S,4S)-4-Hydroxy-2,3,4,5-tetrahydrodipicolinate. L-Aspartate 4-semialdehyde + Pyruvate <=> (2S,4S)-4-Hydroxy-2,3,4,5-tetrahydrodipicolinate + H2O (R10147, EC 4.3.3.7). Catalysed by 4-hydroxy-tetrahydrodipicolinate synthase: dapA (U0034_02635), U0034_21245, U0034_26560, dapA (U0034_28565), dapA (U0034_29100).
* 5-Hydroxyectoine <=> (2S,3S)-2-Acetamido-3-hydroxy-4-aminobutyrate. 5-Hydroxyectoine + H2O <=> (2S,3S)-2-Acetamido-3-hydroxy-4-aminobutyrate (R13638, EC 3.5.4.44). Catalysed by ectoine hydrolase: doeA.
* (2S,3S)-2-Acetamido-3-hydroxy-4-aminobutyrate <=> 4-Amino-L-allothreonine. (2S,3S)-2-Acetamido-3-hydroxy-4-aminobutyrate + H2O <=> 4-Amino-L-allothreonine + Acetate (R13639, EC 3.5.1.125). Catalysed by N2-acetyl-L-2,4-diaminobutanoate deacetylase: doeB.
* 3-Hydroxypimeloyl-CoA <=> 3-Oxopimeloyl-CoA. 3-Hydroxypimeloyl-CoA + NAD+ <=> 3-Oxopimeloyl-CoA + NADH + H+ (R05305, EC 1.1.1.35). Catalysed by 3-hydroxyacyl-CoA dehydrogenase: U0034_00620, U0034_12575, U0034_16300.
* 3-Oxopimeloyl-CoA <=> Glutaryl-CoA. 3-Oxopimeloyl-CoA + CoA <=> Glutaryl-CoA + Acetyl-CoA (R05586, EC 2.3.1.16). Catalysed by acetyl-CoA acyltransferase: U0034_12580.
* Xanthine <=> Urate. Xanthine + NAD+ + H2O <=> Urate + NADH + H+ (R02103, EC 1.17.1.4). Catalysed by xanthine dehydrogenase YagR molybdenum-binding subunit: U0034_28390; xanthine dehydrogenase YagS FAD-binding subunit: U0034_28395; xanthine dehydrogenase small subunit: xdhA (U0034_04155); xanthine dehydrogenase large subunit: xdhB (U0034_04160); xanthine dehydrogenase YagT iron-sulfur-binding subunit: U0034_28400.
* 5-Hydroxyisourate <=> 5-Hydroxy-2-oxo-4-ureido-2,5-dihydro-1H-imidazole-5-carboxylate. 5-Hydroxyisourate + H2O <=> 5-Hydroxy-2-oxo-4-ureido-2,5-dihydro-1H-imidazole-5-carboxylate (R06601, EC 3.5.2.17). Catalysed by 5-hydroxyisourate hydrolase: uraH (U0034_01355).
* (S)-Allantoin <=> Allantoate. (S)-Allantoin + H2O <=> Allantoate (R02425, EC 3.5.2.5). Catalysed by allantoinase: puuE (U0034_01390).
* Allantoate <=> (S)-Ureidoglycolate + Urea. Allantoate + H2O <=> (S)-Ureidoglycolate + Urea (R02422, EC 3.5.3.4). Catalysed by allantoicase: alc (U0034_01380), alc (U0034_23700).
* Urea <=> HCO3- + Ammonia. Urea + 2 H2O <=> HCO3- + 2 Ammonia (R13420, EC 3.5.1.5). Catalysed by urease subunit alpha: ureC (U0034_04935); urease subunit beta: U0034_04930; urease subunit gamma: ureA (U0034_04925).
* Ammonia <=> L-Glutamine. ATP + L-Glutamate + Ammonia <=> ADP + Orthophosphate + L-Glutamine (R00253, EC 6.3.1.2). Catalysed by glutamine synthetase: glnA (U0034_03020), U0034_17620, U0034_22665.
* Acrylic acid <=> Acrylamide. Acrylic acid + Ammonia <=> Acrylamide + H2O (R05551, EC 3.5.1.4). Catalysed by amidase: U0034_04780, U0034_11805, U0034_21645.
* Sulfate <=> Adenylyl sulfate. ADP + Sulfate <=> Orthophosphate + Adenylyl sulfate (R00530, EC 2.7.7.5). Catalysed by sulfate adenylyltransferase (ADP) / ATP adenylyltransferase: U0034_22440.
* O-Succinyl-L-homoserine + Hydrogen sulfide <=> L-Homocysteine + Succinate (R01288, EC 2.5.1.-). Catalysed by O-succinylhomoserine sulfhydrylase: U0034_27095.
* Hydrogen sulfide <=> Polysulfide. n Hydrogen sulfide + n Quinone <=> Polysulfide + n Hydroquinone (R10152, EC 1.8.5.4). Catalysed by sulfide:quinone oxidoreductase: U0034_05795.
* 3-Oxoadipate <=> 3-Oxoadipyl-CoA. Succinyl-CoA + 3-Oxoadipate <=> Succinate + 3-Oxoadipyl-CoA (R02990, EC 2.8.3.6). Catalysed by 3-oxoadipate CoA-transferase, alpha subunit: U0034_22750; 3-oxoadipate CoA-transferase, beta subunit: U0034_22755.
* Methanethiol <=> Hydrogen sulfide. Methanethiol + Oxygen + H2O <=> Hydrogen sulfide + Formaldehyde + Hydrogen peroxide (R01851, EC 1.8.3.4). Catalysed by methanethiol oxidase: U0034_05450.
* Nitrogen <=> Ammonia. 16 ATP + Nitrogen + 8 Reduced ferredoxin + 8 H+ + 16 H2O <=> 16 Orthophosphate + 16 ADP + 8 Oxidized ferredoxin + 2 Ammonia + Hydrogen (R05185, EC 1.18.6.1). Catalysed by nitrogenase molybdenum-iron protein alpha chain: nifD; nitrogenase iron protein NifH: nifH; nitrogenase molybdenum-iron protein beta chain: nifK.
* Thiosulfate <=> Sulfite. Thiosulfate + Cyanide ion <=> Sulfite + Thiocyanate (R01931, EC 2.8.1.1). Catalysed by thiosulfate/3-mercaptopyruvate sulfurtransferase: U0034_24660, U0034_27275.
* Parapyruvate <=> Pyruvate. Parapyruvate <=> 2 Pyruvate (R00008, EC 4.1.3.17). Catalysed by 4-hydroxy-4-methyl-2-oxoglutarate aldolase: U0034_11235.
* Carbamoyl phosphate <=> Ammonia + CO2. ATP + Ammonia + HCO3- <=> ADP + Carbamoyl phosphate + H2O (R00150, EC 2.7.2.2). Catalysed by carbamate kinase: U0034_10285.
* D-Glucose 1-phosphate <=> UDP-glucose. UTP + D-Glucose 1-phosphate <=> Diphosphate + UDP-glucose (R00289, EC 2.7.7.9). Catalysed by UTP--glucose-1-phosphate uridylyltransferase: galU (U0034_17245), galU (U0034_25325).
* UDP-glucose <=> UDP-glucuronate. UDP-glucose + H2O + 2 NAD+ <=> UDP-glucuronate + 2 NADH + 2 H+ (R00286, EC 1.1.1.22). Catalysed by UDPglucose 6-dehydrogenase: U0034_16205, U0034_26485.
* 4-Carboxy-4-hydroxy-2-oxoadipate <=> Pyruvate + Oxaloacetate. 4-Carboxy-4-hydroxy-2-oxoadipate <=> Oxaloacetate + Pyruvate (R00350, EC 4.1.3.17). Catalysed by 4-hydroxy-4-methyl-2-oxoglutarate aldolase: U0034_11235.
* O-Phospho-L-serine <=> L-Serine. O-Phospho-L-serine + H2O <=> L-Serine + Orthophosphate (R00582, EC 3.1.3.3). Catalysed by phosphoserine phosphatase: serB (U0034_00170).
* Ethanol <=> Acetaldehyde. Ethanol + NADP+ <=> Acetaldehyde + NADPH + H+ (R00746, EC 1.1.1.2). Catalysed by alcohol dehydrogenase (NADP+): U0034_28905.
* Ethanol <=> Acetaldehyde. Ethanol + NAD+ <=> Acetaldehyde + NADH + H+ (R00754, EC 1.1.1.1). Catalysed by alcohol dehydrogenase: U0034_25850, U0034_28405; S-(hydroxymethyl)glutathione dehydrogenase / alcohol dehydrogenase: U0034_13485; acetaldehyde dehydrogenase / alcohol dehydrogenase: adhE; alcohol dehydrogenase, propanol-preferring: U0034_00775, adhP (U0034_01175).
* D-Fructose 1-phosphate <=> Glycerone phosphate. D-Fructose 1-phosphate <=> Glycerone phosphate + D-Glyceraldehyde (R02568, EC 4.1.2.13). Catalysed by fructose-bisphosphate aldolase, class I: U0034_08450; fructose-bisphosphate aldolase, class II: fba.
* alpha-D-Glucose <=> beta-D-Glucose (R01602, EC 5.1.3.3). Catalysed by aldose 1-epimerase: U0034_02950, U0034_06630.
* D-Glucono-1,5-lactone <=> D-Gluconic acid. D-Glucono-1,5-lactone + H2O <=> D-Gluconic acid (R01519, EC 3.1.1.17). Catalysed by gluconolactonase: U0034_25475.
* beta-D-Glucose <=> beta-D-Glucose 6-phosphate. ATP + beta-D-Glucose <=> ADP + beta-D-Glucose 6-phosphate (R01600, EC 2.7.1.2). Catalysed by glucokinase: U0034_04525.
* alpha-D-Glucose <=> alpha-D-Glucose 6-phosphate. ATP + alpha-D-Glucose <=> ADP + alpha-D-Glucose 6-phosphate (R01786, EC 2.7.1.2). Catalysed by glucokinase: U0034_04525.
* D-Glucose 1-phosphate <=> alpha-D-Glucose 6-phosphate (R00959, EC 5.4.2.2). Catalysed by phosphomannomutase / phosphoglucomutase: U0034_04975.
* Butanal <=> Butanoyl-CoA. Butanal + CoA + NAD+ <=> Butanoyl-CoA + NADH + H+ (R01172, EC 1.2.1.10). Catalysed by acetaldehyde dehydrogenase / alcohol dehydrogenase: adhE.
* Butanoyl-CoA <=> Crotonoyl-CoA. Butanoyl-CoA + FAD <=> FADH2 + Crotonoyl-CoA (R01175, EC 1.3.8.1). Catalysed by butyryl-CoA dehydrogenase: U0034_11535.
* myo-Inositol <=> 2,4,6/3,5-Pentahydroxycyclohexanone. myo-Inositol + NAD+ <=> 2,4,6/3,5-Pentahydroxycyclohexanone + NADH + H+ (R01183, EC 1.1.1.18). Catalysed by myo-inositol 2-dehydrogenase / D-chiro-inositol 1-dehydrogenase: iolG (U0034_17215), U0034_17220.
* 2,4,6/3,5-Pentahydroxycyclohexanone <=> 3D-3,5/4-Trihydroxycyclohexane-1,2-dione. 2,4,6/3,5-Pentahydroxycyclohexanone <=> 3D-3,5/4-Trihydroxycyclohexane-1,2-dione + H2O (R02782, EC 4.2.1.44). Catalysed by inosose dehydratase: iolE (U0034_17180).
* 3D-3,5/4-Trihydroxycyclohexane-1,2-dione <=> 5-Deoxy-D-glucuronate. 3D-3,5/4-Trihydroxycyclohexane-1,2-dione + H2O <=> 5-Deoxy-D-glucuronate (R08603, EC 3.7.1.22). Catalysed by 3D-(3,5/4)-trihydroxycyclohexane-1,2-dione acylhydrolase (decyclizing): iolD (U0034_17185).
